Thiamine metabolism in an organism or community that the file does not name
Subsystem of iCyn731 (Fxe/biomodels), a genome-scale metabolic model of an organism or community that the file does not name. It holds 7 reactions and 10 genes.
The model file names no subsystems; reactions are grouped by the subsystem or pathway that their identifiers have in BiGG, VMH, KEGG or MetaCyc, so a group may be only a fragment of its pathway.

1. 1-Deoxy-D-xylulose-5-phosphate pyruvate-lyase (carboxylating) (rxn03909), EC 2.2.1.7
   Pyruvate + H+ + Glyceraldehyde3-phosphate → CO2 + 1-deoxy-D-xylulose5-phosphate  (cytosol)
   Genes: Cyan7425_4130

2. ATP:4-amino-5-hydroxymethyl-2-methylpyrimidine 5-phosphotransferase (rxn02484), EC 2.7.1.49
   ATP + Toxopyrimidine → ADP + 4-Amino-5-phosphomethyl-2-methylpyrimidine  (cytosol)
   Genes: Cyan7425_4277

3. ATP:4-amino-2-methyl-5-phosphomethylpyrimidine phosphotransferase (rxn03108), EC 2.7.4.7
   ATP + 4-Amino-5-phosphomethyl-2-methylpyrimidine → ADP + 4-Amino-2-methyl-5-diphosphomethylpyrimidine  (cytosol)
   Genes: Cyan7425_4277

4. 2-Methyl-4-amino-5-hydroxymethylpyrimidine-diphosphate:4-methyl-5- (rxn02305), EC 2.5.1.3
   H+ + 4-Methyl-5--2-phosphoethyl-thiazole + 4-Amino-2-methyl-5-diphosphomethylpyrimidine → PPi + Thiamine phosphate  (cytosol)
   Genes: Cyan7425_2521

5. ATP:thiamin-phosphate phosphotransferase (rxn00438), EC 2.7.4.16
   ATP + Thiamine phosphate → ADP + TPP  (cytosol)
   Genes: Cyan7425_0493

6. TPP phosphohydrolase (rxn00436), EC 3.6.1.15
   H2O + TPP → H+ + Phosphate + Thiamine phosphate  (cytosol)
   Genes: Cyan7425_4468

7. L-cysteine:[ThiI] sulfurtransferase (rxn07292), EC 2.8.1.7
   L-Cysteine + C15811 ⇌ L-Alanine + C15812  (cytosol)
   Genes: (Cyan7425_2362) and (Cyan7425_3348 or Cyan7425_5030 or Cyan7425_3416) and (Cyan7425_3442)

Genes: Cyan7425_4130, Cyan7425_4468, Cyan7425_0493, Cyan7425_2521, Cyan7425_4277, Cyan7425_2362, Cyan7425_3348, Cyan7425_5030, Cyan7425_3416, Cyan7425_3442